Path2Models BMID000000142126: Reactions with no subsystem
Organism: Candidatus Carsonella ruddii CE isolate Thao2000
5 reactions and 5 genes.

1. 2-Acetolactate pyruvate-lyase (carboxylating) (MNXR56370_i), EC 2.2.1.6
   pyruvate + 2-Hydroxyethyl-ThPP <-> H(+) + 2-acetyllactate + Thiamine diphosphate  (intracellular)
   Genes: A33U_0163

2. 3-isopropylmalate dehydratase (MNXR6217_i), EC 4.2.1.33
   (2S)-2-isopropylmalate(2-) <-> (2R,3S)-3-isopropylmalate(2-)  (intracellular)
   Genes: A33U_0106 or A33U_0107

3. RXN-13158.c (MNXR5662_i), EC 1.1.1.85
   NAD(+) + (2R,3S)-3-isopropylmalate(2-) <-> NADH(2-) + CO(2) + 4-methyl-2-oxopentanoate  (intracellular)
   Genes: A33U_0108

4. L-Histidinol:NAD+ oxidoreductase (MNXR2968_i), EC 1.1.1.23
   3 H(+) + 2 NADH(2-) + L-histidine zwitterion <-> L-histidinol(1+) + H2O + 2 NAD(+)  (intracellular)
   Genes: A33U_057

5. BIOMASS_REACTION
   glycine + L-tyrosine zwitterion + L-aspartate(1-) + L-lysinium(1+) + L-threonine zwitterion + L-isoleucine zwitterion + L-leucine zwitterion + L-valine zwitterion + L-argininium(1+) + L-asparagine zwitterion + glutamate(1-) + L-glutamine zwitterion + L-proline + L-histidine zwitterion + L-alanine zwitterion + L-serine + L-cysteine zwitterion + L-methionine zwitterion + L-phenylalanine + L-tryptophan zwitterion + AMP + GMP(3-) + CMP + UMP(2-) + dAMP + dGMP(2-) + dCMP(2-) + dTMP + glycogen + ATP -> ADP + phosphate + biomass  (biomass)

Genes: A33U_0163, A33U_0108, A33U_0106, A33U_0107, A33U_057